Unassigned in Salmonella enterica subsp enterica serovar Typhimurium str STm8
Subsystem of AGORA2 Salmonella enterica subsp enterica serovar Typhimurium str STm8, a genome-scale metabolic model of Salmonella enterica subsp enterica serovar Typhimurium str STm8, version 2.01. It holds 6 reactions and 19 genes.

1. Oxaloacetate Decarboxylase (OAADC), EC 1.1.1.38, 1.1.1.40, 4.1.1.-, 4.1.1.3
   proton + Oxaloacetate -> Carbon dioxide + Pyruvate  (cytosol)
   Genes: (B576_RS33055 or B576_RS42635 or B576_RS41430) or (B576_RS51055 or B576_RS49560) or (B576_RS49555 or B576_RS42625 or B576_RS36745)
   KEGG R00219; MetaNetX MNXR102097

2. Propanoate:CoA ligase (AMP-forming) irreversible (r0318i)
   ATP + proton + Propionate -> Propinol adenylate + Diphosphate  (cytosol)
   Genes: WP_000083882.1 or B576_RS34930

3. Propinol Adenylate:Coa Ligase (AMP-Forming) Ec:6.2.1.17 Ec:6.2.1.1 (r0220)
   Propinol adenylate + Coenzyme A <-> AMP + proton + Propanoyl-CoA  (cytosol)
   Genes: WP_000083882.1 or B576_RS34930
   MetaNetX MNXR5630

4. ATP:(R)-Glycerate 3-Phosphotransferase Ec:2.7.1.31 (r0339)
   ATP + D-glycerate -> 3-Phospho-D-glycerate + ADP + proton  (cytosol)
   Genes: (WP_001520562.1 or WP_000706479.1 or WP_000706331.1 or B576_RS41110 or B576_RS44210 or B576_RS47730) or (B576_RS50820 or B576_RS48935)
   MetaNetX MNXR2756

5. Isocitrate:NADP+ Oxidoreductase (Decarboxylating) Ec:1.1.1.42 (r0422)
   Isocitrate + Nicotinamide adenine dinucleotide phosphate <-> oxalatosuccinate(3-) + proton + Nicotinamide adenine dinucleotide phosphate - reduced  (cytosol)
   Genes: B576_RS49800
   KEGG R01899; MetaNetX MNXR105340

6. Oxalosuccinate:NADP+ Oxidoreductase (Decarboxylating) Ec:1.1.1.42 (r0082)
   oxalatosuccinate(3-) + proton -> 2-Oxoglutarate + Carbon dioxide  (cytosol)
   Genes: B576_RS49800
   KEGG R00268; MetaNetX MNXR105305